Phenylalanine, tyrosine and tryptophan biosynthesis in Pseudomonas putida KT2440
Subsystem of m9-EX_glc_e7.44-EX_h2o2_e0.5-oxidative_stress_7minContext_Model (extrevaro/e-merlin), a genome-scale metabolic model of Pseudomonas putida KT2440. It holds 10 reactions and 15 genes.
The model file names no subsystems; reactions are grouped by the subsystem or pathway that their identifiers have in BiGG, VMH, KEGG or MetaCyc, so a group may be only a fragment of its pathway.

1. Anthranilate synthase 2 (ANS2), EC 4.1.3.27
   Chorismate + Ammonium -> Anthranilate + H+ + H2O + Pyruvate  (cytosol)
   Genes: PP_0417 and PP_0420

2. Prephenate transaminase (AROAT)
   L-Glutamate + H+ + Prephenate <-> L-Arogenate + 2-Oxoglutarate  (cytosol)
   Genes: PP_1972 or PP_3590

3. L-Arogenate hydro-lyase (AROH), EC 4.2.1.51, 4.2.1.91
   L-Arogenate -> CO2 + H2O + L-Phenylalanine  (cytosol)
   Genes: PP_1769

4. 3-phosphoshikimate 1-carboxyvinyltransferase (PSCVT_copy1), EC 2.5.1.19
   Phosphoenolpyruvate + Shikimate 5-phosphate <-> 5-O-(1-Carboxyvinyl)-3-phosphoshikimate + Phosphate  (cytosol)
   Genes: PP_1770

5. Quinate dehydrogenase  pyrroloquinoline quinone (QUIDH), EC 1.1.5.8, 1.1.99.25
   Pyrroloquinoline-quinone + Quinate -> 3-Dehydroquinate + Reduced pyrroloquinoline-quinone  (cytosol)
   Genes: PP_3569

6. 3-dehydroquinate dehydratase, irreversible (DHQTi_copy1), EC 4.2.1.10
   3-Dehydroquinate <-> 3-Dehydroshikimate + H2O  (cytosol)
   Genes: PP_0560 or PP_2407 or PP_3003

7. Quinate dehydrogenase  NADP (QUIDHy)
   NADP+ + Quinate <-> 3-Dehydroquinate + H+ + NADPH  (cytosol)
   Genes: PP_2406 or PP_3002

8. 3-dehydroquinate dehydratase, irreversible (DHQTi_copy2), EC 4.2.1.10
   3-Dehydroquinate -> 3-Dehydroshikimate + H2O  (cytosol)
   Genes: PP_0560 or PP_2407 or PP_3003

9. Tryptophan synthase (indoleglycerol phosphate) (TRPS1_copy1), EC 4.2.1.20
   C'-(3-Indolyl)-glycerol 3-phosphate + L-Serine -> Glyceraldehyde 3-phosphate + H2O + L-Tryptophan  (cytosol)
   Genes: PP_0082 and PP_0083

10. Phosphoribosylanthranilate isomerase (irreversible) (PRAIi_copy2), EC 5.3.1.24
   N-(5-Phospho-D-ribosyl)anthranilate -> 1-(2-Carboxyphenylamino)-1-deoxy-D-ribulose 5-phosphate  (cytosol)
   Genes: PP_1995

Genes: PP_0417, PP_0420, PP_1769, PP_0560, PP_2407, PP_3003, PP_1972, PP_3590, PP_1770, PP_3569, PP_2406, PP_3002, PP_0082, PP_0083, PP_1995